Carbon metabolism - Alpha proteobacterium HIMB59
KEGG pathway apc01200
Organism: Alpha proteobacterium HIMB59 (Prokaryotes > Bacteria > Alphaproteobacteria > unclassified Pelagibacteraceae)
The steps and any description are KEGG's general ones. This genome's genes are matched to them by orthology.
Class: Pathway map

Glycolysis, core module involving three-carbon compounds (module M00002, complete in this genome)
(1) Glycerone phosphate <=> D-Glyceraldehyde 3-phosphate. D-Glyceraldehyde 3-phosphate <=> Glycerone phosphate (R01015, EC 5.3.1.1). Catalysed by triosephosphate isomerase (TIM): HIMB59_00012360.
(2) D-Glyceraldehyde 3-phosphate <=> 3-Phospho-D-glyceroyl phosphate. D-Glyceraldehyde 3-phosphate + Orthophosphate + NAD+ <=> 3-Phospho-D-glyceroyl phosphate + NADH + H+ (R01061, EC 1.2.1.12). Catalysed by glyceraldehyde 3-phosphate dehydrogenase (phosphorylating): HIMB59_00000480.
(3) 3-Phospho-D-glyceroyl phosphate <=> 3-Phospho-D-glycerate. ATP + 3-Phospho-D-glycerate <=> ADP + 3-Phospho-D-glyceroyl phosphate (R01512, EC 2.7.2.3). Catalysed by phosphoglycerate kinase: HIMB59_00003000.
(4) 3-Phospho-D-glycerate <=> 2-Phospho-D-glycerate. 2-Phospho-D-glycerate <=> 3-Phospho-D-glycerate (R01518, EC 5.4.2.11). Catalysed by 2,3-bisphosphoglycerate-dependent phosphoglycerate mutase: HIMB59_00000170.
(5) 2-Phospho-D-glycerate <=> Phosphoenolpyruvate. 2-Phospho-D-glycerate <=> Phosphoenolpyruvate + H2O (R00658, EC 4.2.1.11). Catalysed by enolase 1/2/3: HIMB59_00012320.
(6) Phosphoenolpyruvate => Pyruvate. ATP + Pyruvate <=> ADP + Phosphoenolpyruvate (R00200, EC 2.7.1.40). Catalysed by pyruvate kinase: HIMB59_00008200.

Pentose phosphate pathway, non-oxidative phase, fructose-6P => ribose-5P (module M00007, complete in this genome)
(1) D-Fructose 6-phosphate + D-Glyceraldehyde 3-phosphate <=> D-Erythrose 4-phosphate + D-Xylulose 5-phosphate (R01067, EC 2.2.1.1). Catalysed by transketolase: HIMB59_00000470, HIMB59_00006560, HIMB59_00006570.
(2) D-Erythrose 4-phosphate + D-Fructose 6-phosphate <=> Sedoheptulose 7-phosphate + D-Glyceraldehyde 3-phosphate. Sedoheptulose 7-phosphate + D-Glyceraldehyde 3-phosphate <=> D-Erythrose 4-phosphate + D-Fructose 6-phosphate (R08575, EC 2.2.1.2). Catalysed by transaldolase: HIMB59_00001160.
(3) Sedoheptulose 7-phosphate + D-Glyceraldehyde 3-phosphate <=> D-Ribose 5-phosphate + D-Xylulose 5-phosphate (R01641, EC 2.2.1.1). Catalysed by transketolase: HIMB59_00000470, HIMB59_00006560, HIMB59_00006570.
(4) D-Xylulose 5-phosphate <=> D-Ribulose 5-phosphate. D-Ribulose 5-phosphate <=> D-Xylulose 5-phosphate (R01529, EC 5.1.3.1). Catalysed by ribulose-phosphate 3-epimerase: HIMB59_00003430.
(5) D-Ribulose 5-phosphate <=> D-Ribose 5-phosphate. D-Ribose 5-phosphate <=> D-Ribulose 5-phosphate (R01056, EC 5.3.1.6). Catalysed by ribose 5-phosphate isomerase B: HIMB59_00002520, HIMB59_00014120.

Citrate cycle, first carbon oxidation, oxaloacetate => 2-oxoglutarate (module M00010, complete in this genome)
(1) Oxaloacetate + Acetyl-CoA <=> Citrate. Citrate + CoA <=> Acetyl-CoA + H2O + Oxaloacetate (R00351, EC 2.3.3.1). Catalysed by citrate synthase: HIMB59_00012460.
(2) Citrate => Isocitrate. Citrate <=> cis-Aconitate + H2O (R01325, EC 4.2.1.3). Catalysed by aconitate hydratase A / 2-methylisocitrate dehydratase: HIMB59_00002620. Then: Isocitrate <=> cis-Aconitate + H2O (R01900, EC 4.2.1.3). Catalysed by aconitate hydratase A / 2-methylisocitrate dehydratase: HIMB59_00002620. Alternatively: Citrate <=> Isocitrate (R01324, EC 4.2.1.3). Catalysed by aconitate hydratase A / 2-methylisocitrate dehydratase: HIMB59_00002620.
(3) Isocitrate => 2-Oxoglutarate. Isocitrate + NADP+ <=> Oxalosuccinate + NADPH + H+ (R01899, EC 1.1.1.42). Catalysed by isocitrate dehydrogenase: HIMB59_00014670. Then: Oxalosuccinate <=> 2-Oxoglutarate + CO2 (R00268, EC 1.1.1.42). Catalysed by isocitrate dehydrogenase: HIMB59_00014670. Alternatively: Isocitrate + NADP+ <=> 2-Oxoglutarate + CO2 + NADPH + H+ (R00267, EC 1.1.1.42). Catalysed by isocitrate dehydrogenase: HIMB59_00014670.

Cysteine biosynthesis, serine => cysteine (module M00021, complete in this genome)
(1) L-Serine => O-Acetyl-L-serine. L-Serine + Acetyl-CoA <=> O-Acetyl-L-serine + CoA (R00586, EC 2.3.1.30). Catalysed by serine O-acetyltransferase: HIMB59_00001270.
(2) O-Acetyl-L-serine + Hydrogen sulfide => L-Cysteine. O-Acetyl-L-serine + Hydrogen sulfide <=> L-Cysteine + Acetate (R00897, EC 2.5.1.47). Catalysed by cysteine synthase: HIMB59_00004060.

Reductive pentose phosphate cycle (Calvin cycle) (module M00165, partly present)
(1) CO2 + D-Ribulose 1,5-bisphosphate => 3-Phospho-D-glycerate. Reaction R00024. No gene is listed for this step.
(2) 3-Phospho-D-glycerate <=> 3-Phospho-D-glyceroyl phosphate. Reaction R01512 (HIMB59_00003000), as in step 3 of module M00002.
(3) 3-Phospho-D-glyceroyl phosphate <=> D-Glyceraldehyde 3-phosphate. Reaction R01061 (HIMB59_00000480), as in step 2 of module M00002.
(4) D-Glyceraldehyde 3-phosphate <=> Glycerone phosphate. Reaction R01015 (HIMB59_00012360), as in step 1 of module M00002.
(5) D-Glyceraldehyde 3-phosphate + Glycerone phosphate <=> D-Fructose 1,6-bisphosphate. D-Fructose 1,6-bisphosphate <=> Glycerone phosphate + D-Glyceraldehyde 3-phosphate (R01068, EC 4.1.2.13). Catalysed by fructose-bisphosphate aldolase, class II: HIMB59_00006800; fructose-bisphosphate aldolase, class I: HIMB59_00000490.
(6) D-Fructose 1,6-bisphosphate => D-Fructose 6-phosphate. D-Fructose 1,6-bisphosphate + H2O <=> D-Fructose 6-phosphate + Orthophosphate (R00762, EC 3.1.3.11). Catalysed by fructose-1,6-bisphosphatase II / sedoheptulose-1,7-bisphosphatase: HIMB59_00013940.
(7) D-Fructose 6-phosphate + D-Glyceraldehyde 3-phosphate <=> D-Erythrose 4-phosphate + D-Xylulose 5-phosphate. Reaction R01067 (HIMB59_00000470, HIMB59_00006560, HIMB59_00006570), as in step 1 of module M00007.
(8) D-Erythrose 4-phosphate + Glycerone phosphate => Sedoheptulose 1,7-bisphosphate. Sedoheptulose 1,7-bisphosphate <=> Glycerone phosphate + D-Erythrose 4-phosphate (R01829, EC 4.1.2.13). Catalysed by fructose-bisphosphate aldolase, class II: HIMB59_00006800; fructose-bisphosphate aldolase, class I: HIMB59_00000490.
(9) From the product of step 7: D-Erythrose 4-phosphate + D-Fructose 6-phosphate <=> Sedoheptulose 7-phosphate + D-Glyceraldehyde 3-phosphate. Reaction R08575 (HIMB59_00001160), as in step 2 of module M00007.
(10) From the product of step 8: Sedoheptulose 1,7-bisphosphate => Sedoheptulose 7-phosphate. Sedoheptulose 1,7-bisphosphate + H2O <=> Sedoheptulose 7-phosphate + Orthophosphate (R01845, EC 3.1.3.11, 3.1.3.37). Catalysed by fructose-1,6-bisphosphatase II / sedoheptulose-1,7-bisphosphatase: HIMB59_00013940.
(11) Sedoheptulose 7-phosphate + D-Glyceraldehyde 3-phosphate <=> D-Ribose 5-phosphate + D-Xylulose 5-phosphate. Reaction R01641 (HIMB59_00000470, HIMB59_00006560, HIMB59_00006570), as in step 3 of module M00007.
(12) D-Ribose 5-phosphate <=> D-Ribulose 5-phosphate. Reaction R01056 (HIMB59_00002520, HIMB59_00014120), as in step 5 of module M00007.
(13) From the product of step 11: D-Xylulose 5-phosphate <=> D-Ribulose 5-phosphate. Reaction R01529 (HIMB59_00003430), as in step 4 of module M00007.
(14) D-Ribulose 5-phosphate => D-Ribulose 1,5-bisphosphate. Reaction R01523. No gene is listed for this step.

Glycolysis (Embden-Meyerhof pathway), glucose => pyruvate (module M00001, partly present)
(1) alpha-D-Glucose => alpha-D-Glucose 6-phosphate. Reaction R01786 or R02189 or R09085. No gene is listed for this step.
(2) alpha-D-Glucose 6-phosphate <=> D-Fructose 6-phosphate (R13199, EC 5.3.1.9). Catalysed by glucose-6-phosphate isomerase: HIMB59_00007390.
(3) D-Fructose 6-phosphate => D-Fructose 1,6-bisphosphate. ATP + D-Fructose 6-phosphate <=> ADP + D-Fructose 1,6-bisphosphate (R00756, EC 2.7.1.11). Catalysed by ATP-dependent phosphofructokinase / diphosphate-dependent phosphofructokinase: HIMB59_00006390.
(4) D-Fructose 1,6-bisphosphate <=> Glycerone phosphate + D-Glyceraldehyde 3-phosphate. Reaction R01068 (HIMB59_00006800, HIMB59_00000490), as in step 5 of module M00165.
(5) Glycerone phosphate <=> D-Glyceraldehyde 3-phosphate. Reaction R01015 (HIMB59_00012360), as in step 1 of module M00002.
(6) D-Glyceraldehyde 3-phosphate <=> 3-Phospho-D-glyceroyl phosphate. Reaction R01061 (HIMB59_00000480), as in step 2 of module M00002.
(7) 3-Phospho-D-glyceroyl phosphate <=> 3-Phospho-D-glycerate. Reaction R01512 (HIMB59_00003000), as in step 3 of module M00002.
(8) 3-Phospho-D-glycerate <=> 2-Phospho-D-glycerate. Reaction R01518 (HIMB59_00000170), as in step 4 of module M00002.
(9) 2-Phospho-D-glycerate <=> Phosphoenolpyruvate. Reaction R00658 (HIMB59_00012320), as in step 5 of module M00002.
(10) Phosphoenolpyruvate => Pyruvate. Reaction R00200 (HIMB59_00008200), as in step 6 of module M00002.

Citrate cycle (TCA cycle, Krebs cycle) (module M00009, partly present)
(1) Acetyl-CoA + Oxaloacetate <=> Citrate. Reaction R00351 (HIMB59_00012460), as in step 1 of module M00010.
(2) Citrate => Isocitrate. Reaction R01325 (HIMB59_00002620), as in step 2 of module M00010. Then: Reaction R01900 (HIMB59_00002620), as in step 2 of module M00010. Alternatively: Reaction R01324 (HIMB59_00002620), as in step 2 of module M00010.
(3) Isocitrate => 2-Oxoglutarate. Reaction R01899 (HIMB59_00014670), as in step 3 of module M00010. Then: Reaction R00268 (HIMB59_00014670), as in step 3 of module M00010. Alternatively: Reaction R00267 (HIMB59_00014670), as in step 3 of module M00010.
(4) 2-Oxoglutarate + Enzyme N6-(lipoyl)lysine => [Dihydrolipoyllysine-residue succinyltransferase] S-succinyldihydrolipoyllysine. 2-Oxoglutarate + Thiamin diphosphate <=> 3-Carboxy-1-hydroxypropyl-ThPP + CO2 (R00621, EC 1.2.4.2). Catalysed by 2-oxoglutarate dehydrogenase E1 component: HIMB59_00002640. Then: 3-Carboxy-1-hydroxypropyl-ThPP + Enzyme N6-(lipoyl)lysine <=> [Dihydrolipoyllysine-residue succinyltransferase] S-succinyldihydrolipoyllysine + Thiamin diphosphate (R03316, EC 1.2.4.2). Catalysed by 2-oxoglutarate dehydrogenase E1 component: HIMB59_00002640. Alternatively: 2-Oxoglutarate + Enzyme N6-(lipoyl)lysine <=> [Dihydrolipoyllysine-residue succinyltransferase] S-succinyldihydrolipoyllysine + CO2 (R01700, EC 1.2.4.2). Catalysed by 2-oxoglutarate dehydrogenase E1 component: HIMB59_00002640.
(5) [Dihydrolipoyllysine-residue succinyltransferase] S-succinyldihydrolipoyllysine => Succinyl-CoA + Enzyme N6-(dihydrolipoyl)lysine. Succinyl-CoA + Enzyme N6-(dihydrolipoyl)lysine <=> CoA + [Dihydrolipoyllysine-residue succinyltransferase] S-succinyldihydrolipoyllysine (R02570, EC 2.3.1.61). Catalysed by 2-oxoglutarate dehydrogenase E2 component (dihydrolipoamide succinyltransferase): HIMB59_00002630.
(6) Enzyme N6-(dihydrolipoyl)lysine => Enzyme N6-(lipoyl)lysine. Enzyme N6-(dihydrolipoyl)lysine + NAD+ <=> Enzyme N6-(lipoyl)lysine + NADH + H+ (R07618, EC 1.8.1.4). Catalysed by dihydrolipoyl dehydrogenase: HIMB59_00012260.
(7) Succinyl-CoA <=> Succinate. ATP + Succinate + CoA <=> ADP + Orthophosphate + Succinyl-CoA (R00405, EC 6.2.1.5). Catalysed by succinyl-CoA synthetase alpha subunit: HIMB59_00013890; succinyl-CoA synthetase beta subunit: HIMB59_00013880.
(8) Succinate <=> Fumarate. Quinone + Succinate <=> Hydroquinone + Fumarate (R02164, EC 1.3.5.1). Catalysed by succinate dehydrogenase flavoprotein subunit: HIMB59_00002670.
(9) Fumarate <=> (S)-Malate. Reaction R01082. No gene is listed for this step.
(10) (S)-Malate <=> Oxaloacetate. (S)-Malate + NAD+ <=> Oxaloacetate + NADH + H+ (R00342, EC 1.1.1.37). Catalysed by malate dehydrogenase: HIMB59_00002650.

Serine biosynthesis, glycerate-3P => serine (module M00020, partly present)
(1) 3-Phospho-D-glycerate => 3-Phosphonooxypyruvate. 3-Phospho-D-glycerate + NAD+ <=> 3-Phosphonooxypyruvate + NADH + H+ (R01513, EC 1.1.1.95). Catalysed by D-3-phosphoglycerate dehydrogenase / 2-oxoglutarate reductase: HIMB59_00005440, HIMB59_00012080.
(2) 3-Phosphonooxypyruvate => O-Phospho-L-serine. O-Phospho-L-serine + 2-Oxoglutarate <=> 3-Phosphonooxypyruvate + L-Glutamate (R04173, EC 2.6.1.52). Catalysed by phosphoserine aminotransferase: HIMB59_00012090.
(3) O-Phospho-L-serine => L-Serine. Reaction R00582. No gene is listed for this step.

Further reactions
Acetyl-CoA => Malonyl-CoA. ATP + Acetyl-CoA + HCO3- <=> ADP + Orthophosphate + Malonyl-CoA (R00742, EC 6.4.1.2). Catalysed by acetyl-CoA carboxylase, biotin carboxylase subunit: HIMB59_00010480; acetyl-CoA carboxylase carboxyl transferase subunit alpha: HIMB59_00009120; acetyl-CoA carboxylase carboxyl transferase subunit beta: HIMB59_00005960; acetyl-CoA carboxylase biotin carboxyl carrier protein: HIMB59_00010490.
(S)-3-Hydroxybutanoyl-CoA <=> Acetoacetyl-CoA. (S)-3-Hydroxybutanoyl-CoA + NAD+ <=> Acetoacetyl-CoA + NADH + H+ (R01975, EC 1.1.1.35). Catalysed by 3-hydroxyacyl-CoA dehydrogenase: HIMB59_00005790.
Acetoacetyl-CoA <=> Acetyl-CoA. 2 Acetyl-CoA <=> CoA + Acetoacetyl-CoA (R00238, EC 2.3.1.9). Catalysed by acetyl-CoA C-acetyltransferase: HIMB59_00002740.
Pyruvate => Oxaloacetate. ATP + Pyruvate + HCO3- <=> ADP + Orthophosphate + Oxaloacetate (R00344, EC 6.4.1.1). Catalysed by pyruvate carboxylase: HIMB59_00004200.
Glyoxylate + L-Glutamate => 2-Oxoglutarate + Glycine. Glycine + 2-Oxoglutarate <=> Glyoxylate + L-Glutamate (R00372, EC 2.6.1.44). Catalysed by alanine-glyoxylate transaminase / serine-glyoxylate transaminase / serine-pyruvate transaminase: HIMB59_00013910.
Glyoxylate => Glycine. L-Alanine + Glyoxylate <=> Pyruvate + Glycine (R00369, EC 2.6.1.44). Catalysed by alanine-glyoxylate transaminase / serine-glyoxylate transaminase / serine-pyruvate transaminase: HIMB59_00013910.
Glycine => L-Serine. 5,10-Methylenetetrahydrofolate + Glycine + H2O <=> Tetrahydrofolate + L-Serine (R00945, EC 2.1.2.1). Catalysed by glycine hydroxymethyltransferase: HIMB59_00014110.
L-Serine + Glyoxylate <=> Hydroxypyruvate + Glycine (R00588, EC 2.6.1.45). Catalysed by alanine-glyoxylate transaminase / serine-glyoxylate transaminase / serine-pyruvate transaminase: HIMB59_00013910.
D-Glycerate => 3-Phospho-D-glycerate. ATP + D-Glycerate <=> ADP + 3-Phospho-D-glycerate (R01514, EC 2.7.1.31). Catalysed by D-glycerate 3-kinase: HIMB59_00001200.
Glycine => Ammonia. Glycine + Tetrahydrofolate + NAD+ <=> 5,10-Methylenetetrahydrofolate + Ammonia + CO2 + NADH + H+ (R01221, EC 1.4.1.27). Catalysed by dihydrolipoyl dehydrogenase: HIMB59_00012260.
Formate + Tetrahydrofolate => 10-Formyltetrahydrofolate. Tetrahydrofolate + Formate + ATP <=> ADP + Orthophosphate + 10-Formyltetrahydrofolate (R00943, EC 6.3.4.3). Catalysed by formate--tetrahydrofolate ligase: HIMB59_00000930.
10-Formyltetrahydrofolate => 5,10-Methenyltetrahydrofolate. 5,10-Methenyltetrahydrofolate + H2O <=> 10-Formyltetrahydrofolate + H+ (R01655, EC 3.5.4.9). Catalysed by methylenetetrahydrofolate dehydrogenase (NADP+) / methenyltetrahydrofolate cyclohydrolase: HIMB59_00003250.
5,10-Methenyltetrahydrofolate => 5,10-Methylenetetrahydrofolate. 5,10-Methylenetetrahydrofolate + NADP+ <=> 5,10-Methenyltetrahydrofolate + NADPH (R01220, EC 1.5.1.5). Catalysed by methylenetetrahydrofolate dehydrogenase (NADP+) / methenyltetrahydrofolate cyclohydrolase: HIMB59_00003250.
5,10-Methylenetetrahydrofolate => 5-Methyltetrahydrofolate. 5-Methyltetrahydrofolate + NAD+ <=> 5,10-Methylenetetrahydrofolate + NADH + H+ (R07168, EC 1.5.1.54). Catalysed by methylenetetrahydrofolate reductase (NADH): HIMB59_00006320.
3-Oxopropanoate => Acetyl-CoA. 3-Oxopropanoate + CoA + NAD+ <=> Acetyl-CoA + CO2 + NADH + H+ (R00705, EC 1.2.1.18, 1.2.1.27). Catalysed by malonate-semialdehyde dehydrogenase (acetylating) / methylmalonate-semialdehyde dehydrogenase: HIMB59_00013620.
3-Oxopropanoate => Acetyl-CoA. 3-Oxopropanoate + CoA + NADP+ <=> Acetyl-CoA + CO2 + NADPH + H+ (R00706, EC 1.2.1.18). Catalysed by malonate-semialdehyde dehydrogenase (acetylating) / methylmalonate-semialdehyde dehydrogenase: HIMB59_00013620.
Dihydrolipoylprotein => Lipoylprotein. Dihydrolipoylprotein + NAD+ <=> Lipoylprotein + NADH + H+ (R03815, EC 1.8.1.4). Catalysed by dihydrolipoyl dehydrogenase: HIMB59_00012260.
D-Ribose 5-phosphate <=> 5-Phospho-alpha-D-ribose 1-diphosphate. ATP + D-Ribose 5-phosphate <=> AMP + 5-Phospho-alpha-D-ribose 1-diphosphate (R01049, EC 2.7.6.1). Catalysed by ribose-phosphate pyrophosphokinase: HIMB59_00007910.
(Z)-But-2-ene-1,2,3-tricarboxylate <=> (2S,3R)-3-Hydroxybutane-1,2,3-tricarboxylate. (2S,3R)-3-Hydroxybutane-1,2,3-tricarboxylate <=> (Z)-But-2-ene-1,2,3-tricarboxylate + H2O (R04425, EC 4.2.1.99). Catalysed by aconitate hydratase A / 2-methylisocitrate dehydratase: HIMB59_00002620.
Pyruvate => Acetyl-CoA. Pyruvate + CoA + NAD+ <=> Acetyl-CoA + CO2 + NADH + H+ (R00209, EC 1.2.1.104). Catalysed by pyruvate dehydrogenase E1 component subunit alpha: HIMB59_00012290; pyruvate dehydrogenase E1 component subunit beta: HIMB59_00012280; dihydrolipoyl dehydrogenase: HIMB59_00012260; pyruvate dehydrogenase E2 component (dihydrolipoyllysine-residue acetyltransferase): HIMB59_00012270.
2-Oxoglutarate => Succinyl-CoA. 2-Oxoglutarate + CoA + NAD+ <=> Succinyl-CoA + CO2 + NADH + H+ (R08549, EC 1.2.1.105). Catalysed by 2-oxoglutarate dehydrogenase E1 component: HIMB59_00002640; dihydrolipoyl dehydrogenase: HIMB59_00012260; 2-oxoglutarate dehydrogenase E2 component (dihydrolipoamide succinyltransferase): HIMB59_00002630.
alpha-D-Glucose 6-phosphate <=> beta-D-Fructose 6-phosphate (R02740, EC 5.3.1.9). Catalysed by glucose-6-phosphate isomerase: HIMB59_00007390.
Formate => CO2. Formate + NAD+ <=> H+ + CO2 + NADH (R00519, EC 1.17.1.9). Catalysed by formate dehydrogenase major subunit: HIMB59_00009930; formate dehydrogenase beta subunit: HIMB59_00009920.

Modules complete in this genome
Cysteine biosynthesis, serine => cysteine (M00021)
Citrate cycle, first carbon oxidation, oxaloacetate => 2-oxoglutarate (M00010)
Citrate cycle, second carbon oxidation, 2-oxoglutarate => oxaloacetate (M00011)
Glycolysis, core module involving three-carbon compounds (M00002)
PRPP biosynthesis, ribose-5P => PRPP (M00005)
Pentose phosphate pathway, non-oxidative phase, fructose-6P => ribose-5P (M00007)
Pyruvate oxidation, pyruvate => acetyl-CoA (M00307)
